Citric acid cycle in Escherichia coli P0304777 9
Subsystem of AGORA2 Escherichia coli P0304777 9, a genome-scale metabolic model of Escherichia coli P0304777 9, version 2.01. It holds 25 reactions and 33 genes.

1. aconitase (half-reaction A, Citrate hydro-lyase), EC 4.2.1.3
   Citrate ⇌ cis-Aconitate + H2O  (cytosol)
   Genes: ECP03047779_RS00585 or (ECP03047779_RS07295 and ECP03047779_RS07295)

2. aconitase (half-reaction B, Isocitrate hydro-lyase), EC 4.2.1.3
   cis-Aconitate + H2O ⇌ Isocitrate  (cytosol)
   Genes: ECP03047779_RS00585 or (ECP03047779_RS07295 and ECP03047779_RS07295)

3. isocitrate dehydrogenase NAD irreversible
   Isocitrate + NAD+ → 2-Oxoglutarate + CO2 + NADH  (cytosol)

4. 2-oxoglutarate dehydrogenase, EC 1.2.4.2
   2-Oxoglutarate + H+ + Thiamine diphosphate → 3-Carboxy-1-hydroxypropyl-ThPP + CO2  (cytosol)
   Genes: 1116170.3.113_13.peg or 1116170.3.753_11.peg or 1116170.3.754_12.peg

5. 3-Carboxy-1-hydroxypropyl-ThPP:lipoamide, EC 1.2.4.2
   3-Carboxy-1-hydroxypropyl-ThPP + lipoamide ⇌ S-Succinyldihydrolipoamide + Thiamine diphosphate  (cytosol)
   Genes: 1116170.3.113_13.peg or 1116170.3.753_11.peg or 1116170.3.754_12.peg

6. Isocitrate Dehydrogenase (NADP), EC 1.1.1.42
   Isocitrate + NADP+ → 2-Oxoglutarate + CO2 + NADPH  (cytosol)
   Genes: 1116170.3.1231_7.peg

7. Isocitrate lyase, EC 4.1.3.1
   Isocitrate → glyoxylate + Succinate  (cytosol)
   Genes: 1116170.3.4214_41.peg

8. succinate dehydrogenase
   FAD + Succinate → FADH2 + Fumarate  (cytosol)

9. fumarate reductase, EC 1.3.99.1
   Fumarate + Menaquinol 8 → Menaquinone 8 + Succinate  (cytosol)
   Genes: 1116170.3.4374_26.peg or 1116170.3.4375_24.peg

10. Malate dehydrogenase (menaquinone 8 as acceptor), EC 1.1.5.4
   L-malate + Menaquinone 8 → Menaquinol 8 + Oxaloacetate  (cytosol)
   Genes: 1116170.3.2330_40.peg

11. Malate Dehydrogenase, EC 1.1.1.299, 1.1.1.37
   L-malate + NAD+ ⇌ H+ + NADH + Oxaloacetate  (cytosol)
   Genes: 1116170.3.3405_38.peg or 1116170.3.877_38.peg

12. Oxaloacetate synthase, reversible, EC 2.3.3.1, 2.3.3.3, 4.1.3.7
   Citrate + CoA + H+ ⇌ Acetyl-CoA + H2O + Oxaloacetate  (cytosol)
   Genes: 1116170.3.746.peg

13. phosphoenolpyruvate carboxykinase, EC 4.1.1.49
   ATP + Oxaloacetate → ADP + CO2 + Phosphoenolpyruvate  (cytosol)

14. succinate dehydrogenase (irreversible) (menaquinone8)
   Menaquinone 8 + Succinate → Fumarate + Menaquinol 8  (cytosol)
   Genes: 1116170.3.4424_27.peg or 1116170.3.748_29.peg or 1116170.3.749_33.peg

15. fumarate reductase, EC 1.3.99.1
   2-Demethylmenaquinol 8 + Fumarate → 2-Demethylmenaquinone 8 + Succinate  (cytosol)
   Genes: 1116170.3.4374_26.peg or 1116170.3.4375_24.peg

16. succinate dehydrogenase (irreversible), EC 1.3.5.2
   Ubiquinone-8 + Succinate → Fumarate + Ubiquinol-8  (cytosol)
   Genes: 1116170.3.4424_27.peg or 1116170.3.748_29.peg or 1116170.3.749_33.peg

17. fumarate reductase, EC 1.3.99.1
   Fumarate + Ubiquinol-8 → Ubiquinone-8 + Succinate  (cytosol)

18. succinyl-CoA synthetase (ADP-forming), EC 6.2.1.5
   ATP + CoA + Succinate ⇌ ADP + phosphate + Succinyl-CoA  (cytosol)
   Genes: 1116170.3.755_21.peg or 1116170.3.756_20.peg

19. succinyl-CoA:enzyme N6-(dihydrolipoyl)lysine S-succinyltransferase, irreversible
   dihydrolipoamide + Succinyl-CoA → S-Succinyldihydrolipoamide + CoA  (cytosol)
   Genes: 1116170.3.113_13.peg or 1116170.3.753_11.peg or 1116170.3.754_12.peg

20. Fumarase, EC 4.2.1.2
   Fumarate + H2O ⇌ L-malate  (cytosol)
   Genes: 1116170.3.1729_36.peg or 1116170.3.1730_34.peg or 1116170.3.4340_34.peg

21. (S)-Malate:FAD oxidoreductase, irreversible
   FAD + L-malate → FADH2 + Oxaloacetate  (cytosol)
   Genes: ECP03047779_RS11875

22. Malate dehydrogenase (ubiquinone 8 as acceptor), EC 1.1.5.4
   L-malate + Ubiquinone-8 → Oxaloacetate + Ubiquinol-8  (cytosol)
   Genes: 1116170.3.2330_40.peg

23. malic enzyme (NAD), EC 1.1.1.38
   L-malate + NAD+ → CO2 + NADH + Pyruvate  (cytosol)
   Genes: ECP03047779_RS08185

24. Citrate Lyase, EC 4.1.3.6
   Citrate → Acetate + Oxaloacetate  (cytosol)
   Genes: ECP03047779_RS03155 or ECP03047779_RS03150 or ECP03047779_RS03160

25. succinate dehyrdogenase, EC 1.3.99.1
   FADH2 + Ubiquinone-8 ⇌ FAD + Ubiquinol-8  (cytosol)
   Genes: ((ECP03047779_RS22285 or ECP03047779_RS03700) and (ECP03047779_RS03695 or ECP03047779_RS22550 or ECP03047779_RS22290)) or ECP03047779_RS03685 or ECP03047779_RS03690

Genes: 1116170.3.113_13.peg, 1116170.3.753_11.peg, 1116170.3.754_12.peg, ECP03047779_RS00585, ECP03047779_RS07295, ECP03047779_RS03155, ECP03047779_RS03150, ECP03047779_RS03160, 1116170.3.4374_26.peg, 1116170.3.4375_24.peg, 1116170.3.1729_36.peg, 1116170.3.1730_34.peg, 1116170.3.4340_34.peg, 1116170.3.1231_7.peg, 1116170.3.4214_41.peg, ECP03047779_RS11875, 1116170.3.3405_38.peg, 1116170.3.877_38.peg, 1116170.3.2330_40.peg, ECP03047779_RS08185, 1116170.3.746.peg, ECP03047779_RS22285, ECP03047779_RS03700, ECP03047779_RS03695, ECP03047779_RS22550, ECP03047779_RS22290, ECP03047779_RS03685, ECP03047779_RS03690, 1116170.3.4424_27.peg, 1116170.3.748_29.peg, 1116170.3.749_33.peg, 1116170.3.755_21.peg, 1116170.3.756_20.peg